A KEGG organism pathway
Organism: Fibrobacter succinogenes (Prokaryotes > Bacteria > Fibrobacterota > Fibrobacter)
Projected from a reference pathway through KEGG orthologs, so not all of it need apply to this organism.
Only part of this genome's gene assignments is listed here.

## Reaction sequence 1
1) IMP => Xanthosine 5'-phosphate. IMP + NAD+ + H2O <=> Xanthosine 5'-phosphate + NADH + H+ (R01130, EC 1.1.1.205). Catalysed by IMP dehydrogenase: guaB (FSU_3016).
2) Xanthosine 5'-phosphate => GMP. ATP + Xanthosine 5'-phosphate + Ammonia <=> AMP + Diphosphate + GMP (R01230, EC 6.3.5.2). Catalysed by GMP synthase (glutamine-hydrolysing): guaA (FSU_0249). Alternatively: ATP + Xanthosine 5'-phosphate + L-Glutamine + H2O <=> AMP + Diphosphate + GMP + L-Glutamate (R01231, EC 6.3.5.2). Catalysed by GMP synthase (glutamine-hydrolysing): guaA.
3) GMP <=> GDP. ATP + GMP <=> ADP + GDP (R00332, EC 2.7.4.8). Catalysed by guanylate kinase: gmk (FSU_0818).
4) GDP <=> GTP. ATP + GDP <=> ADP + GTP (R00330, EC 2.7.4.6). Catalysed by nucleoside-diphosphate kinase: ndk (FSU_3059).

## Reaction sequence 2
1) UMP <=> UDP. ATP + UMP <=> ADP + UDP (R00158, EC 2.7.4.22). Catalysed by uridylate kinase: pyrH (FSU_2350).
2) UDP <=> UTP. ATP + UDP <=> ADP + UTP (R00156, EC 2.7.4.6). Catalysed by nucleoside-diphosphate kinase: ndk.
3) UTP => CTP. ATP + UTP + Ammonia <=> ADP + Orthophosphate + CTP (R00571, EC 6.3.4.2). Catalysed by CTP synthase: pyrG (FSU_2325). Alternatively: ATP + UTP + L-Glutamine + H2O <=> ADP + Orthophosphate + CTP + L-Glutamate (R00573, EC 6.3.4.2). Catalysed by CTP synthase: pyrG.
4) CTP <=> CDP. ATP + CDP <=> ADP + CTP (R00570, EC 2.7.4.6). Catalysed by nucleoside-diphosphate kinase: ndk.

## Reaction sequence 3
1) IMP => N6-(1,2-Dicarboxyethyl)-AMP. GTP + IMP + L-Aspartate <=> GDP + Orthophosphate + N6-(1,2-Dicarboxyethyl)-AMP (R01135, EC 6.3.4.4). Catalysed by adenylosuccinate synthase: purA (FSU_2115).
2) N6-(1,2-Dicarboxyethyl)-AMP => AMP. N6-(1,2-Dicarboxyethyl)-AMP <=> Fumarate + AMP (R01083, EC 4.3.2.2). Catalysed by adenylosuccinate lyase: purB (FSU_0110).
3) AMP <=> ADP. ATP + AMP <=> 2 ADP (R00127, EC 2.7.4.3). Catalysed by adenylate kinase: adk (FSU_3209).
4) ADP <=> ATP. ATP + NDP <=> ADP + Nucleoside triphosphate (R00331, EC 2.7.4.6). Catalysed by nucleoside-diphosphate kinase: ndk.

## Reaction sequence 4 (genes listed for only part of it)
1) UDP <=> dUDP. Reaction R02018.
2) dUDP <=> dUTP. ATP + dUDP <=> ADP + dUTP (R02331, EC 2.7.4.6). Catalysed by nucleoside-diphosphate kinase: ndk.
3) dUTP => dUMP. dUTP + H2O <=> dUMP + Diphosphate (R02100, EC 3.6.1.23). Catalysed by dUTP diphosphatase: dut (FSU_0400).
4) dUMP => dTMP. dUMP + 5,10-Methylenetetrahydrofolate <=> Dihydrofolate + dTMP (R02101, EC 2.1.1.45). Catalysed by thymidylate synthase: thyA (FSU_3079).
5) dTMP => dTDP. ATP + dTMP <=> ADP + dTDP (R02094, EC 2.7.4.9). Catalysed by dTMP kinase: tmk (FSU_1935).
6) dTDP <=> dTTP. ATP + dTDP <=> ADP + dTTP (R02093, EC 2.7.4.6). Catalysed by nucleoside-diphosphate kinase: ndk.

## Reaction sequence 5 (genes listed for only part of it)
1) ADP => dADP. Reaction R02017.
2) dADP <=> dATP. ATP + dADP <=> ADP + dATP (R01137, EC 2.7.4.6). Catalysed by nucleoside-diphosphate kinase: ndk.
3) New starting compound: GDP => dGDP. Reaction R02019.
4) dGDP <=> dGTP. ATP + dGDP <=> ADP + dGTP (R01857, EC 2.7.4.6). Catalysed by nucleoside-diphosphate kinase: ndk.
5) New starting compound: CDP => dCDP. Reaction R02024.
6) dCDP <=> dCTP. ATP + dCDP <=> ADP + dCTP (R02326, EC 2.7.4.6). Catalysed by nucleoside-diphosphate kinase: ndk.
7) New starting compound: UDP <=> dUDP. Reaction R02018.
8) dUDP <=> dUTP. Reaction R02331 (ndk), as in step 2 of reaction sequence 4.

## Reaction sequence 6 (genes listed for only part of it)
1) GMP => Guanosine. GMP + H2O <=> Guanosine + Orthophosphate (R01227, EC 3.1.3.5). Catalysed by 5'/3'-nucleotidase: surE (FSU_0779); 5'-nucleotidase / UDP-sugar diphosphatase: FSU_0109.
2) Guanosine <=> Guanine. Reaction R02147.
3) Guanine => Xanthine. Guanine + H2O <=> Xanthine + Ammonia (R01676, EC 3.5.4.3). Catalysed by guanine deaminase: FSU_3137.
4) Xanthine => Urate. Reaction R02103 or R02107.

## Further reactions
* IMP => Inosine. IMP + H2O <=> Inosine + Orthophosphate (R01126, EC 3.1.3.5). Catalysed by 5'/3'-nucleotidase: surE; 5'-nucleotidase / UDP-sugar diphosphatase: FSU_0109.
* AMP => Adenosine. AMP + H2O <=> Adenosine + Orthophosphate (R00183, EC 3.1.3.5). Catalysed by 5'/3'-nucleotidase: surE; 5'-nucleotidase / UDP-sugar diphosphatase: FSU_0109.
* Adenine <=> AMP. AMP + Diphosphate <=> Adenine + 5-Phospho-alpha-D-ribose 1-diphosphate (R00190, EC 2.4.2.7). Catalysed by adenine phosphoribosyltransferase: apt (FSU_0263).
* Hypoxanthine => IMP. IMP + Diphosphate <=> Hypoxanthine + 5-Phospho-alpha-D-ribose 1-diphosphate (R01132, EC 2.4.2.8). Catalysed by hypoxanthine phosphoribosyltransferase: hpt (FSU_1170).
* dGTP => Deoxyguanosine. dGTP + H2O <=> Deoxyguanosine + Triphosphate (R01856, EC 3.1.5.1). Catalysed by dGTPase: FSU_1617, FSU_3081.
* dGMP => Deoxyguanosine. dGMP + H2O <=> Deoxyguanosine + Orthophosphate (R01968, EC 3.1.3.5). Catalysed by 5'/3'-nucleotidase: surE; 5'-nucleotidase / UDP-sugar diphosphatase: FSU_0109.
* Guanine => GMP. GMP + Diphosphate <=> Guanine + 5-Phospho-alpha-D-ribose 1-diphosphate (R01229, EC 2.4.2.22, 2.4.2.8). Catalysed by hypoxanthine phosphoribosyltransferase: hpt; xanthine phosphoribosyltransferase: xpt (FSU_2152).
* dGMP <=> dGDP. ATP + dGMP <=> ADP + dGDP (R02090, EC 2.7.4.8). Catalysed by guanylate kinase: gmk.
* Uracil => UMP. UMP + Diphosphate <=> Uracil + 5-Phospho-alpha-D-ribose 1-diphosphate (R00966, EC 2.4.2.9). Catalysed by pyrimidine operon attenuation protein / uracil phosphoribosyltransferase: pyrR (FSU_0666).
* UMP => Uridine. UMP + H2O <=> Uridine + Orthophosphate (R00963, EC 3.1.3.5). Catalysed by 5'/3'-nucleotidase: surE; 5'-nucleotidase / UDP-sugar diphosphatase: FSU_0109.
* CMP => Cytidine. CMP + H2O <=> Cytidine + Orthophosphate (R00511, EC 3.1.3.5). Catalysed by 5'/3'-nucleotidase: surE; 5'-nucleotidase / UDP-sugar diphosphatase: FSU_0109.
* dCMP => dUMP. dCMP + H2O <=> dUMP + Ammonia (R01663, EC 3.5.4.12). Catalysed by dCMP deaminase: FSU_0302.
* dUMP => dUDP. ATP + dUMP <=> ADP + dUDP (R02098, EC 2.7.4.9). Catalysed by dTMP kinase: tmk.
* dUMP => Deoxyuridine. dUMP + H2O <=> Deoxyuridine + Orthophosphate (R02102, EC 3.1.3.5). Catalysed by 5'/3'-nucleotidase: surE; 5'-nucleotidase / UDP-sugar diphosphatase: FSU_0109.
* dCMP => Deoxycytidine. dCMP + H2O <=> Deoxycytidine + Orthophosphate (R01664, EC 3.1.3.5). Catalysed by 5'/3'-nucleotidase: surE; 5'-nucleotidase / UDP-sugar diphosphatase: FSU_0109.
* dTMP => Thymidine. dTMP + H2O <=> Thymidine + Orthophosphate (R01569, EC 3.1.3.5). Catalysed by 5'/3'-nucleotidase: surE; 5'-nucleotidase / UDP-sugar diphosphatase: FSU_0109.
* dTTP => dTMP. dTTP + H2O <=> dTMP + Diphosphate (R11323, EC 3.6.1.-). Catalysed by nucleoside triphosphate pyrophosphatase: maf (FSU_3095).
* Xanthine => Xanthosine 5'-phosphate. Xanthosine 5'-phosphate + Diphosphate <=> Xanthine + 5-Phospho-alpha-D-ribose 1-diphosphate (R02142, EC 2.4.2.22, 2.4.2.8). Catalysed by hypoxanthine phosphoribosyltransferase: hpt; xanthine phosphoribosyltransferase: xpt.
* Xanthosine 5'-phosphate => Xanthosine. Xanthosine 5'-phosphate + H2O <=> Xanthosine + Orthophosphate (R02719, EC 3.1.3.5). Catalysed by 5'/3'-nucleotidase: surE; 5'-nucleotidase / UDP-sugar diphosphatase: FSU_0109.
* ATP => dATP. ATP + Formate <=> dATP + CO2 + H2O (R11634, EC 1.1.98.6). Catalysed by ribonucleoside-triphosphate reductase (formate): nrdD (FSU_0489).
* GTP => dGTP. GTP + Formate <=> dGTP + CO2 + H2O (R11633, EC 1.1.98.6). Catalysed by ribonucleoside-triphosphate reductase (formate): nrdD.
* UTP => UMP. UTP + H2O <=> UMP + Diphosphate (R00662, EC 3.6.1.-). Catalysed by nucleoside triphosphate pyrophosphatase: maf.
* UTP => dUTP. UTP + Formate <=> dUTP + CO2 + H2O (R11635, EC 1.1.98.6). Catalysed by ribonucleoside-triphosphate reductase (formate): nrdD.
* CTP => CMP. CTP + H2O <=> CMP + Diphosphate (R00515, EC 3.6.1.-). Catalysed by nucleoside triphosphate pyrophosphatase: maf.
* CTP => dCTP. CTP + Formate <=> dCTP + CO2 + H2O (R11636, EC 1.1.98.6). Catalysed by ribonucleoside-triphosphate reductase (formate): nrdD.
* XTP => Xanthosine 5'-phosphate. XTP + H2O <=> Xanthosine 5'-phosphate + Diphosphate (R02720, EC 3.6.1.66). Catalysed by XTP/dITP diphosphohydrolase: rdgB (FSU_3140).
* dIDP <=> dITP. ATP + dIDP <=> ADP + dITP (R03530, EC 2.7.4.6). Catalysed by nucleoside-diphosphate kinase: ndk.
* dITP => 2'-Deoxyinosine 5'-phosphate. dITP + H2O <=> 2'-Deoxyinosine 5'-phosphate + Diphosphate (R03531, EC 3.6.1.66). Catalysed by XTP/dITP diphosphohydrolase: rdgB.
* 2'-Deoxyinosine 5'-phosphate => Deoxyinosine. 2'-Deoxyinosine 5'-phosphate + H2O <=> Deoxyinosine + Orthophosphate (R12958, EC 3.1.3.5). Catalysed by 5'/3'-nucleotidase: surE; 5'-nucleotidase / UDP-sugar diphosphatase: FSU_0109.
* IDP <=> ITP. ATP + IDP <=> ADP + ITP (R00722, EC 2.7.4.6). Catalysed by nucleoside-diphosphate kinase: ndk.
* dAMP <=> dADP. ATP + dAMP <=> ADP + dADP (R01547, EC 2.7.4.3). Catalysed by adenylate kinase: adk.
* dAMP => Deoxyadenosine. dAMP + H2O <=> Deoxyadenosine + Orthophosphate (R02088, EC 3.1.3.5). Catalysed by 5'/3'-nucleotidase: surE; 5'-nucleotidase / UDP-sugar diphosphatase: FSU_0109.

The pathway described above: Nucleotide metabolism - Fibrobacter succinogenes
KEGG pathway fsc01232
Class: Pathway map

## Modules complete in this genome
* Adenine ribonucleotide biosynthesis, IMP => ADP,ATP (M00049)
* Guanine ribonucleotide biosynthesis, IMP => GDP,GTP (M00050)
* Pyrimidine ribonucleotide biosynthesis, UMP => UDP/UTP,CDP/CTP (M00052)
